Ubiquinone and other terpenoid-quinone biosynthesis - Halomonas sp. A3H3
KEGG pathway haah00130
Organism: Halomonas sp. A3H3 (Prokaryotes > Bacteria > other Gammaproteobacteria > Halomonas)
Genes are placed on KEGG's reference pathway by orthology. The organism may not use every step.
Only part of this genome's gene assignments is listed here.
Class: Metabolism > Metabolism of cofactors and vitamins

[Menaquinone biosynthesis, chorismate (+ polyprenyl-PP) => menaquinol (module M00116, complete in this genome)]
1. Chorismate <=> Isochorismate (R01717, EC 5.4.4.2). Catalysed by menaquinone-specific isochorismate synthase: HALA3H3_490052.
2. Isochorismate => 2-Succinyl-5-enolpyruvyl-6-hydroxy-3-cyclohexene-1-carboxylate. Isochorismate + 2-Oxoglutarate <=> 2-Succinyl-5-enolpyruvyl-6-hydroxy-3-cyclohexene-1-carboxylate + CO2 (R08165, EC 2.2.1.9). Catalysed by 2-succinyl-5-enolpyruvyl-6-hydroxy-3-cyclohexene-1-carboxylate synthase: menD (HALA3H3_490053).
3. 2-Succinyl-5-enolpyruvyl-6-hydroxy-3-cyclohexene-1-carboxylate => (1R,6R)-6-Hydroxy-2-succinylcyclohexa-2,4-diene-1-carboxylate. 2-Succinyl-5-enolpyruvyl-6-hydroxy-3-cyclohexene-1-carboxylate <=> (1R,6R)-6-Hydroxy-2-succinylcyclohexa-2,4-diene-1-carboxylate + Pyruvate (R08166, EC 4.2.99.20). Catalysed by 2-succinyl-6-hydroxy-2,4-cyclohexadiene-1-carboxylate synthase: yfbB (HALA3H3_490054).
4. (1R,6R)-6-Hydroxy-2-succinylcyclohexa-2,4-diene-1-carboxylate => 2-Succinylbenzoate. 2-Succinylbenzoate + H2O <=> (1R,6R)-6-Hydroxy-2-succinylcyclohexa-2,4-diene-1-carboxylate (R04031, EC 4.2.1.113). Catalysed by o-succinylbenzoate synthase: menC (HALA3H3_490061).
5. 2-Succinylbenzoate => 2-Succinylbenzoyl-CoA. ATP + 2-Succinylbenzoate + CoA <=> AMP + Diphosphate + 2-Succinylbenzoyl-CoA (R04030, EC 6.2.1.26). Catalysed by o-succinylbenzoate---CoA ligase: HALA3H3_490062.
6. 2-Succinylbenzoyl-CoA <=> 1,4-Dihydroxy-2-naphthoyl-CoA. 2-Succinylbenzoyl-CoA <=> 1,4-Dihydroxy-2-naphthoyl-CoA + H2O (R07263, EC 4.1.3.36). Catalysed by naphthoate synthase: menB (HALA3H3_490060).
7. 1,4-Dihydroxy-2-naphthoyl-CoA => 1,4-Dihydroxy-2-naphthoate. 1,4-Dihydroxy-2-naphthoyl-CoA + H2O <=> 1,4-Dihydroxy-2-naphthoate + CoA (R07262, EC 3.1.2.28). Catalysed by 1,4-dihydroxy-2-naphthoyl-CoA hydrolase: ydiI (HALA3H3_910117).
8. 1,4-Dihydroxy-2-naphthoate + all-trans-Polyprenyl diphosphate => Demethylmenaquinol. all-trans-Polyprenyl diphosphate + 1,4-Dihydroxy-2-naphthoate <=> Demethylmenaquinol + Diphosphate + CO2 (R10757, EC 2.5.1.74). Catalysed by 1,4-dihydroxy-2-naphthoate polyprenyltransferase: menA (HALA3H3_490050).
9. Demethylmenaquinol => Menaquinol. Demethylmenaquinol + S-Adenosyl-L-methionine <=> Menaquinol + S-Adenosyl-L-homocysteine (R09736, EC 2.1.1.163). Catalysed by demethylmenaquinone methyltransferase / 2-methoxy-6-polyprenyl-1,4-benzoquinol methylase: ubiE (HALA3H3_590055).

[Ubiquinone biosynthesis, prokaryotes, chorismate (+ polyprenyl-PP) => ubiquinol (module M00117, complete in this genome)]
1. Chorismate <=> 4-Hydroxybenzoate. 4-Hydroxybenzoate + Pyruvate <=> Chorismate (R01302, EC 4.1.3.40). Catalysed by chorismate lyase: ubiC (HALA3H3_360136).
2. 4-Hydroxybenzoate + all-trans-Polyprenyl diphosphate => 4-Hydroxy-3-polyprenylbenzoate. all-trans-Polyprenyl diphosphate + 4-Hydroxybenzoate <=> 4-Hydroxy-3-polyprenylbenzoate + Diphosphate (R05000, EC 2.5.1.39). Catalysed by 4-hydroxybenzoate polyprenyltransferase: ubiA (HALA3H3_360137).
3. 4-Hydroxy-3-polyprenylbenzoate => 2-Polyprenylphenol. 2-Polyprenylphenol + CO2 <=> 4-Hydroxy-3-polyprenylbenzoate (R04985, EC 4.1.1.98). Catalysed by 4-hydroxy-3-polyprenylbenzoate decarboxylase: ubiD (HALA3H3_210099).
4. 2-Polyprenylphenol => 2-Polyprenyl-6-hydroxyphenol. 2-Polyprenylphenol + NADPH + H+ + Oxygen <=> 2-Polyprenyl-6-hydroxyphenol + NADP+ + H2O (R08768, EC 1.14.13.240). Catalysed by 2-polyprenylphenol 6-hydroxylase: visC (HALA3H3_360014).
5. 2-Polyprenyl-6-hydroxyphenol => 2-Polyprenyl-6-methoxyphenol. 2-Polyprenyl-6-hydroxyphenol + S-Adenosyl-L-methionine <=> 2-Polyprenyl-6-methoxyphenol + S-Adenosyl-L-homocysteine (R08769, EC 2.1.1.222). Catalysed by 2-polyprenyl-6-hydroxyphenyl methylase / 3-demethylubiquinone-9 3-methyltransferase: ubiG (HALA3H3_880100).
6. 2-Polyprenyl-6-methoxyphenol => 2-Methoxy-6-all-trans-polyprenyl-1,4-benzoquinol. Reaction R12658.
7. 2-Methoxy-6-all-trans-polyprenyl-1,4-benzoquinol => 5-Methoxy-2-methyl-3-(all-trans-polyprenyl)benzene-1,4-diol. S-Adenosyl-L-methionine + 2-Methoxy-6-all-trans-polyprenyl-1,4-benzoquinol <=> S-Adenosyl-L-homocysteine + 5-Methoxy-2-methyl-3-(all-trans-polyprenyl)benzene-1,4-diol (R09737, EC 2.1.1.201). Catalysed by demethylmenaquinone methyltransferase / 2-methoxy-6-polyprenyl-1,4-benzoquinol methylase: ubiE.
8. 5-Methoxy-2-methyl-3-(all-trans-polyprenyl)benzene-1,4-diol => 3-Demethylubiquinol. 5-Methoxy-2-methyl-3-(all-trans-polyprenyl)benzene-1,4-diol + Reduced acceptor + Oxygen <=> 3-Demethylubiquinol + Acceptor + H2O (R12067, EC 1.14.99.60). Catalysed by 3-demethoxyubiquinol 3-hydroxylase: coq (HALA3H3_770032).
9. 3-Demethylubiquinol => Ubiquinol. S-Adenosyl-L-methionine + 3-Demethylubiquinol <=> S-Adenosyl-L-homocysteine + Ubiquinol (R12657, EC 2.1.1.64). Catalysed by 2-polyprenyl-6-hydroxyphenyl methylase / 3-demethylubiquinone-9 3-methyltransferase: ubiG.

[Ubiquinone biosynthesis, O2-independent, prokaryotes, chorismate (+ polyprenyl-PP) => ubiquinol (module M00989, partly present)]
1. Chorismate <=> 4-Hydroxybenzoate. Reaction R01302 (ubiC), as in step 1 of module M00117.
2. 4-Hydroxybenzoate + all-trans-Polyprenyl diphosphate => 4-Hydroxy-3-polyprenylbenzoate. Reaction R05000 (ubiA), as in step 2 of module M00117.
3. 4-Hydroxy-3-polyprenylbenzoate => 2-Polyprenylphenol. Reaction R04985 (ubiD), as in step 3 of module M00117.
4. 2-Polyprenylphenol => 2-Polyprenyl-6-hydroxyphenol. 2-Polyprenylphenol + Prephenate + Acceptor <=> 2-Polyprenyl-6-hydroxyphenol + Phenylpyruvate + CO2 + Reduced acceptor (R13439, EC 1.97.1.15). Catalysed by 2-(all-trans-polyprenyl)phenol 6-hydroxylase (prephenate) UbiU: yhbU (HALA3H3_890056); 2-(all-trans-polyprenyl)phenol 6-hydroxylase (prephenate) UbiV: yhbV (HALA3H3_890057).
5. 2-Polyprenyl-6-hydroxyphenol => 2-Polyprenyl-6-methoxyphenol. Reaction R08769 (ubiG), as in step 5 of module M00117.
6. 2-Polyprenyl-6-methoxyphenol => 2-Methoxy-6-all-trans-polyprenyl-1,4-benzoquinol. 2-Polyprenyl-6-methoxyphenol + Prephenate + Acceptor <=> 2-Methoxy-6-all-trans-polyprenyl-1,4-benzoquinol + Phenylpyruvate + CO2 + Reduced acceptor (R13440, EC 1.97.1.15). Catalysed by 2-(all-trans-polyprenyl)phenol 6-hydroxylase (prephenate) UbiU: yhbU; 2-(all-trans-polyprenyl)phenol 6-hydroxylase (prephenate) UbiV: yhbV.
7. 2-Methoxy-6-all-trans-polyprenyl-1,4-benzoquinol => 5-Methoxy-2-methyl-3-(all-trans-polyprenyl)benzene-1,4-diol. Reaction R09737 (ubiE), as in step 7 of module M00117.
8. 5-Methoxy-2-methyl-3-(all-trans-polyprenyl)benzene-1,4-diol => 3-Demethylubiquinol. 5-Methoxy-2-methyl-3-(all-trans-polyprenyl)benzene-1,4-diol + Prephenate + Acceptor <=> 3-Demethylubiquinol + Phenylpyruvate + CO2 + Reduced acceptor (R13441, EC 1.97.1.15). Catalysed by 2-(all-trans-polyprenyl)phenol 6-hydroxylase (prephenate) UbiU: yhbU; 2-(all-trans-polyprenyl)phenol 6-hydroxylase (prephenate) UbiV: yhbV.
9. 3-Demethylubiquinol => Ubiquinol. Reaction R12657 (ubiG), as in step 9 of module M00117.

[Further reactions]
* Links 2-Polyprenyl-3-methyl-6-methoxy-1,4-benzoquinone and 2-Polyprenyl-3-methyl-5-hydroxy-6-methoxy-1,4-benzoquinone. 2-Polyprenyl-3-methyl-6-methoxy-1,4-benzoquinone + Reduced acceptor + Oxygen <=> 2-Polyprenyl-3-methyl-5-hydroxy-6-methoxy-1,4-benzoquinone + Acceptor + H2O (R08775, EC 1.14.13.-). Catalysed by 3-demethoxyubiquinol 3-hydroxylase: coq.
* 3-(4-Hydroxyphenyl)pyruvate => Homogentisate. 3-(4-Hydroxyphenyl)pyruvate + Oxygen <=> Homogentisate + CO2 (R02521, EC 1.13.11.27). Catalysed by 4-hydroxyphenylpyruvate dioxygenase: vllY (HALA3H3_470003).
* 4-Hydroxybenzoyl-CoA => 4-Hydroxybenzoate. 4-Hydroxybenzoyl-CoA + H2O <=> 4-Hydroxybenzoate + CoA (R01301, EC 3.1.2.23). Catalysed by 4-hydroxybenzoyl-CoA thioesterase: HALA3H3_1000040.
* 2-Polyprenyl-6-methoxy-1,4-benzoquinone + S-Adenosyl-L-methionine <=> 2-Polyprenyl-3-methyl-6-methoxy-1,4-benzoquinone + S-Adenosyl-L-homocysteine (R08774). Catalysed by demethylmenaquinone methyltransferase / 2-methoxy-6-polyprenyl-1,4-benzoquinol methylase: ubiE.

[Modules complete in this genome]
* Menaquinone biosynthesis, chorismate (+ polyprenyl-PP) => menaquinol (M00116)
* Ubiquinone biosynthesis, prokaryotes, chorismate (+ polyprenyl-PP) => ubiquinol (M00117)
